model_r1 (LabFisUFV/lista-GEM): Thiamine metabolism
Organism: an organism or community that the file does not name
13 reactions and 7 genes.

reaction | equation | compartment | EC | gene rule | PMID
r_0148: adenylate kinase | AMP + ATP → 2 ADP | cytoplasm | 2.7.4.3 | ODQ72719.1 or ODQ74535.1 | -
r_0149: adenylate kinase | AMP + ATP → 2 ADP | mitochondrion | 2.7.4.10 | ODQ72719.1 or ODQ74535.1 | -
r_0150: adenylate kinase (GTP) | AMP + GTP ⇌ ADP + GDP | mitochondrion | 2.7.4.10 | ODQ72719.1 or ODQ74535.1 | -
r_0188: alkaline phosphatase (dihydroneopterin) | 7,8-dihydroneopterin 3'-triphosphate + 3 H2O → 7,8-dihydroneopterin + 2 H+ + 3 phosphate | cytoplasm | 3.1.3.1, 3.1.3.54, 3.1.7.6 | ODQ74614.1 | -
r_0556: hydroxyethylthiazole kinase | 5-(2-hydroxyethyl)-4-methylthiazole + ATP → 4-methyl-5-(2-phosphonooxyethyl)thiazole + ADP + H+ | cytoplasm | 2.5.1.3, 2.7.1.50 | ODQ73699.1 | -
r_1036: thiamine-phosphate diphosphorylase | 4-amino-2-methyl-5-diphosphomethylpyrimidine + 4-methyl-5-(2-phosphonooxyethyl)thiazole + H+ → diphosphate + TMP | cytoplasm | 2.5.1.3, 2.7.1.50 | ODQ73699.1 | -
r_0561: hydroxymethylpyrimidine kinase (ATP) | 4-amino-5-hydroxymethyl-2-methylpyrimidine + ATP → 4-amino-2-methyl-5-phosphomethylpyrimidine + ADP + H+ | cytoplasm | 2.7.1.49, 2.7.4.7 | ODQ72081.1 | -
r_0903: phosphomethylpyrimidine kinase | 4-amino-2-methyl-5-phosphomethylpyrimidine + ATP → 4-amino-2-methyl-5-diphosphomethylpyrimidine + ADP | cytoplasm | 2.7.1.49, 2.7.4.7 | ODQ72081.1 | -
r_0116: acid phosphatase (secreted) | H2O + FMN → phosphate + riboflavin | extracellular | 3.1.3.2 | ODQ75372.1 | -
r_1032: thiamin diphosphatase | 2 H2O + TDP → H+ + 2 phosphate + thiamine | extracellular | 3.1.3.2 | ODQ75372.1 | -
r_1033: thiamin phosphatase | H2O + TMP → phosphate + thiamine | extracellular | 3.1.3.2 | ODQ75372.1 | -
r_1034: thiamine diphosphokinase | ATP + thiamine → AMP + H+ + TDP | cytoplasm | 2.7.6.2 | ODQ69531.1 | -
r_1035: thiamine-diphosphate kinase | ATP + TDP → ADP + thiamine(1+) triphosphate(4-) | cytoplasm | 2.7.6.2 | ODQ69531.1 | -